One subsystem of Gut microbiome atlas model msp_0825, a genome-scale metabolic model of Firmicutes bacterium CAG:791 (metagenomic species pangenome msp_0825): 6 reactions.
The model file names no subsystems; reactions are grouped by the subsystem or pathway that their identifiers have in BiGG, VMH, KEGG or MetaCyc, so a group may be only a fragment of its pathway.

1. Isocitrate:NADP+ oxidoreductase (decarboxylating), EC 1.1.1.42
   NADP + Isocitrate → NADPH + CO2 + 2-Oxoglutarate  (cytosol)

2. glutathione hydralase (periplasmic), EC 2.3.2.2, 3.4.11.4
   H2O + GSH ⇌ L-Glutamate + Cys-Gly  (cytosol)

3. L-Glutamate:L-cysteine gamma-ligase (ADP-forming), EC 6.3.2.2
   ATP + L-Glutamate + L-Cysteine → ADP + Phosphate + H+ + gamma-Glutamylcysteine  (cytosol)

4. membrane alanyl aminopeptidase, EC 3.4.11.2, 3.4.11.1, 3.4.11.23, 3.4.13.3
   H2O + Cys-Gly ⇌ Glycine + L-Cysteine  (cytosol)

5. 2'-deoxyribonucleoside-diphosphate:tryparedoxin-disulfide, EC 1.17.4.1
   H2O + 2'-Deoxyribonucleoside diphosphate + Tryparedoxin disulfide → 2 H+ + Ribonucleoside diphosphate + Tryparedoxin  (cytosol)

6. 2'-deoxyribonucleoside-diphosphate:trypanothione-disulfide, EC 1.17.4.1
   TSH + Ribonucleoside diphosphate → H2O + TSST + 2'-Deoxyribonucleoside diphosphate  (cytosol)

Subsystem: Glutathione metabolism